Cardiolipin Biosynthesis CL(16:0/20:4(5Z,8Z,11Z,14Z)/16:0/22:6(4Z,7Z,10Z,13Z,16Z,19Z)) (SMP0068756, PW069769)

Organism: Mus musculus
Category: Metabolic

Summary
Cardiolipin (CL) is an important component of the inner mitochondrial membrane where it constitutes about 20% of the total lipid composition. It is essential for the optimal function of numerous enzymes that are involved in mitochondrial energy metabolism (Wikipedia). Cardiolipin biosynthesis occurs mainly in the mitochondria, but there also exists an alternative synthesis route for CDP-diacylglycerol that takes place in the endoplasmic reticulum. This second route may supplement this pathway. All membrane-localized enzymes are coloured dark green in the image. First, dihydroxyacetone phosphate (or glycerone phosphate) from glycolysis is used by the cytosolic enzyme glycerol-3-phosphate dehydrogenase [NAD(+)] to synthesize sn-glycerol 3-phosphate. Second, the mitochondrial outer membrane enzyme glycerol-3-phosphate acyltransferase esterifies an acyl-group to the sn-1 position of sn-glycerol 3-phosphate to form 1-acyl-sn-glycerol 3-phosphate (lysophosphatidic acid or LPA). Third, the enzyme 1-acyl-sn-glycerol-3-phosphate acyltransferase converts LPA into phosphatidic acid (PA or 1,2-diacyl-sn-glycerol 3-phosphate) by esterifying an acyl-group to the sn-2 position of the glycerol backbone. PA is then transferred to the inner mitochondrial membrane to continue cardiolipin synthesis. Fourth, magnesium-dependent phosphatidate cytidylyltransferase catalyzes the conversion of PA into CDP-diacylglycerol. Fifth, CDP-diacylglycerol--glycerol-3-phosphate 3-phosphatidyltransferase synthesizes phosphatidylglycerophosphate (PGP). Sixth, phosphatidylglycerophosphatase and protein-tyrosine phosphatase dephosphorylates PGP to form phosphatidylglycerol (PG). Last, cardiolipin synthase catalyzes the synthesis of cardiolipin by transferring a phosphatidyl group from a second CDP-diacylglycerol to PG. It requires a divalent metal cation cofactor.

Steps
1. NADH + Dihydroxyacetone phosphate + Hydrogen Ion => NAD + Glycerol 3-phosphate; catalysed by Glycerol-3-phosphate dehydrogenase [NAD(+)], cytoplasmic (Gpd1)
2. Palmityl-CoA + Glycerol 3-phosphate => Coenzyme A + LPA(16:0/0:0); catalysed by Glycerol-3-phosphate acyltransferase 1, mitochondrial (Gpam)
3. Arachidonyl-CoA + LPA(16:0/0:0) => Coenzyme A + PA(16:0/20:4(5Z,8Z,11Z,14Z)); catalysed by 1-acyl-sn-glycerol-3-phosphate acyltransferase epsilon (Agpat5)
4. Transport: PA(16:0/20:4(5Z,8Z,11Z,14Z)) [Mitochondrial Outer Membrane] => PA(16:0/20:4(5Z,8Z,11Z,14Z)) [Mitochondrial Inner Membrane]
5. Cytidine triphosphate + PA(16:0/20:4(5Z,8Z,11Z,14Z)) => CDP-DG(16:0/20:4(5Z,8Z,11Z,14Z)) + Pyrophosphate; catalysed by Phosphatidate cytidylyltransferase 2 (Cds2); EC 2.7.7.41
6. CDP-DG(16:0/20:4(5Z,8Z,11Z,14Z)) + Glycerol 3-phosphate => Cytidine monophosphate + PGP(16:0/20:4(5Z,8Z,11Z,14Z)); catalysed by CDP-diacylglycerol--glycerol-3-phosphate 3-phosphatidyltransferase, mitochondrial (Pgs1); EC 2.7.8.5
7. Water + PGP(16:0/20:4(5Z,8Z,11Z,14Z)) => PG(16:0/20:4(5Z,8Z,11Z,14Z)) + Phosphate; catalysed by Phosphatidylglycerophosphatase and protein-tyrosine phosphatase 1 (Ptpmt1)
8. PG(16:0/20:4(5Z,8Z,11Z,14Z)) + CDP-DG(16:0/22:6(4Z,7Z,10Z,13Z,16Z,19Z)) => Cytidine monophosphate + CL(16:0/20:4(5Z,8Z,11Z,14Z)/16:0/22:6(4Z,7Z,10Z,13Z,16Z,19Z)); catalysed by Cardiolipin synthase (CMP-forming) (Crls1)

Linked pathways
Glycolysis via Dihydroxyacetone phosphate

Proteins
Glycerol-3-phosphate acyltransferase 1, mitochondrial (Gpam, Q61586); Phosphatidylglycerophosphatase and protein-tyrosine phosphatase 1 (Ptpmt1, Q66GT5); CDP-diacylglycerol--glycerol-3-phosphate 3-phosphatidyltransferase, mitochondrial (Pgs1, Q8BHF7); Phosphatidate cytidylyltransferase 2 (Cds2, Q99L43); 1-acyl-sn-glycerol-3-phosphate acyltransferase epsilon (Agpat5, Q9D1E8); Cardiolipin synthase (CMP-forming) (Crls1, Q80ZM8); Glycerol-3-phosphate dehydrogenase [NAD(+)], cytoplasmic (Gpd1, P13707)

Metabolites
Arachidonyl-CoA; CDP-DG(16:0/20:4(5Z,8Z,11Z,14Z)); CDP-DG(16:0/22:6(4Z,7Z,10Z,13Z,16Z,19Z)); CL(16:0/20:4(5Z,8Z,11Z,14Z)/16:0/22:6(4Z,7Z,10Z,13Z,16Z,19Z)); Coenzyme A; Cytidine monophosphate; Cytidine triphosphate; Dihydroxyacetone phosphate; Glycerol 3-phosphate; Hydrogen Ion; LPA(16:0/0:0); NAD; NADH; PA(16:0/20:4(5Z,8Z,11Z,14Z)); PG(16:0/20:4(5Z,8Z,11Z,14Z)); PGP(16:0/20:4(5Z,8Z,11Z,14Z)); Palmityl-CoA; Phosphate; Pyrophosphate; Water